Membrane Lipid Metabolism in Escherichia coli 042
Subsystem of Escherichia coli 042 (maitevs/proyecto_redes), a genome-scale metabolic model of Escherichia coli 042. It holds 23 reactions and 15 genes.
The model file names no subsystems; reactions are grouped by the subsystem or pathway that their identifiers have in BiGG, VMH, KEGG or MetaCyc, so a group may be only a fragment of its pathway.

1. Acetyl Coenzyme A C-Acetyltransferase (ACACT1r), EC 2.3.1.9
   2 Acetyl-CoA <=> Acetoacetyl-CoA + Coenzyme A  (cytosol)
   Genes: (WP_000438753.1 or EC042_RS13805 or WP_000531922.1 or EC042_RS22485 or EC042_RS13205) or (EC042_RS13805 or WP_000656000.1 or WP_000786528.1 or EC042_RS22485 or EC042_RS13205 or EC042_RS16250)

2. 3-hydroxyacyl-CoA dehydrogenase (acetoacetyl-CoA) (HACD1), EC 1.1.1.35
   Acetoacetyl-CoA + Proton + Nicotinamide adenine dinucleotide - reduced <=> (S)-3-hydroxybutanoyl-CoA(4-) + Nicotinamide adenine dinucleotide  (cytosol)
   Genes: ((EC042_RS22490 or EC042_RS13800) and unknown gene) or (EC042_RS13800 or EC042_RS22490)

3. 3-hydroxyacyl-CoA dehydratase (3-hydroxybutanoyl-CoA) (ECOAH1), EC 4.2.1.150, 4.2.1.17, 4.2.1.55
   (S)-3-hydroxybutanoyl-CoA(4-) <=> Crotonoyl-CoA(4-) + Water  (cytosol)
   Genes: EC042_RS13800 or EC042_RS22490

4. Acetyl-CoA C-acyltransferase (butanoyl-CoA) (r) (ACACT2r), EC 2.3.1.16, 2.3.1.9
   Acetyl-CoA + Butanoyl-CoA <=> 3-oxy-hexanoyl CoA (n-C6:0 CoA) + Coenzyme A  (cytosol)
   Genes: (WP_000531922.1 or WP_000438753.1 or EC042_RS13805 or EC042_RS13205 or EC042_RS22485) or (WP_000656000.1 or EC042_RS13805 or WP_000786528.1 or EC042_RS13205 or EC042_RS16250 or EC042_RS22485)

5. 3-hydroxyacyl-CoA dehydrogenase (3-oxohexanoyl-CoA) (HACD2), EC 1.1.1.211, 1.1.1.35
   3-oxy-hexanoyl CoA (n-C6:0 CoA) + Proton + Nicotinamide adenine dinucleotide - reduced <=> 3S-hydroxy-hexanoyl-CoA (n-C6:0 CoA) + Nicotinamide adenine dinucleotide  (cytosol)
   Genes: (unknown gene and (EC042_RS22490 or EC042_RS13800)) or (EC042_RS13800 or EC042_RS22490)

6. Acetyl-CoA C-acyltransferase (hexanoyl-CoA) (r) (ACACT3r), EC 2.3.1.9
   Acetyl-CoA + Hexanoyl-CoA (n-C6:0CoA) <=> 3-Oxy-Octanoyl-CoA (n-C8:0 CoA) + Coenzyme A  (cytosol)
   Genes: WP_000438753.1 or EC042_RS13805 or WP_000531922.1 or EC042_RS22485 or EC042_RS13205

7. 3-hydroxyacyl-CoA dehydrogenase (3-oxooctanoyl-CoA) (HACD3), EC 1.1.1.211, 1.1.1.35
   3-Oxy-Octanoyl-CoA (n-C8:0 CoA) + Proton + Nicotinamide adenine dinucleotide - reduced <=> 3S-Hydroxy-Octanoyl-CoA (n-C8:0 CoA) + Nicotinamide adenine dinucleotide  (cytosol)
   Genes: ((EC042_RS22490 or EC042_RS13800) and unknown gene) or (EC042_RS13800 or EC042_RS22490)

8. 3-hydroxyacyl-CoA dehydratase (3-hydroxyoctanoyl-CoA) (ECOAH3), EC 4.2.1.17, 4.2.1.74
   3S-Hydroxy-Octanoyl-CoA (n-C8:0 CoA) <=> Water + (2E)-Octenoyl-CoA (N-C8:0 CoA)  (cytosol)
   Genes: EC042_RS22490 or EC042_RS13800

9. Acetyl-CoA C-acyltransferase (octanoyl-CoA) (r) (ACACT4r), EC 2.3.1.16, 2.3.1.9
   Acetyl-CoA + Octanoyl-CoA (n-C8:0CoA) <=> 3-oxodecanoyl-CoA (n-C10:0 CoA) + Coenzyme A  (cytosol)
   Genes: EC042_RS13205 or EC042_RS22485 or WP_000531922.1 or EC042_RS13805 or WP_000438753.1

10. 3-hydroxyacyl-CoA dehydrogenase (3-oxodecanoyl-CoA) (HACD4), EC 1.1.1.211, 1.1.1.35
   3-oxodecanoyl-CoA (n-C10:0 CoA) + Proton + Nicotinamide adenine dinucleotide - reduced <=> 3-Hydroxy-Decanoyl Coenzyme A (N-C10:0 Coenzyme A) + Nicotinamide adenine dinucleotide  (cytosol)
   Genes: (unknown gene and (EC042_RS13800 or EC042_RS22490)) or (EC042_RS13800 or EC042_RS22490)

11. 3-hydroxyacyl-CoA dehydratase (3-hydroxydecanoyl-CoA) (ECOAH4), EC 4.2.1.17, 4.2.1.74
   3-Hydroxy-Decanoyl Coenzyme A (N-C10:0 Coenzyme A) <=> 2E,Decanoyl Coenzyme A (N-C10:0 Coenzyme A) + Water  (cytosol)
   Genes: EC042_RS22490 or EC042_RS13800

12. Acetyl-CoA C-acyltransferase (decanoyl-CoA) (r) (ACACT5r), EC 2.3.1.9
   Acetyl-CoA + Decanoyl-CoA (n-C10:0CoA) <=> 3-oxododecanoyl-CoA + Coenzyme A  (cytosol)
   Genes: WP_000438753.1 or EC042_RS13805 or WP_000531922.1 or EC042_RS22485 or EC042_RS13205

13. 3-hydroxyacyl-CoA dehydrogenase (3-oxododecanoyl-CoA) (HACD5), EC 1.1.1.211, 1.1.1.35
   3-oxododecanoyl-CoA + Proton + Nicotinamide adenine dinucleotide - reduced <=> 3-Hydroxy-Lauroyl Coenzyme A + Nicotinamide adenine dinucleotide  (cytosol)
   Genes: ((EC042_RS22490 or EC042_RS13800) and unknown gene) or (EC042_RS22490 or EC042_RS13800)

14. 3-hydroxyacyl-CoA dehydratase (3-hydroxydodecanoyl-CoA) (ECOAH5), EC 4.2.1.17, 4.2.1.74
   3-Hydroxy-Lauroyl Coenzyme A <=> 2E,Lauroyl Coenzyme A + Water  (cytosol)
   Genes: EC042_RS22490 or EC042_RS13800

15. Acetyl-CoA C-acyltransferase (dodecanoyl-CoA) (r) (ACACT6r), EC 2.3.1.16, 2.3.1.9
   Acetyl-CoA + Dodecanoyl-CoA (n-C12:0CoA) <=> 3-oxotetradecanoyl-CoA + Coenzyme A  (cytosol)
   Genes: EC042_RS13205 or EC042_RS22485 or WP_000531922.1 or EC042_RS13805 or WP_000438753.1

16. 3-hydroxyacyl-CoA dehydrogenase (3-oxotetradecanoyl-CoA) (HACD6), EC 1.1.1.211, 1.1.1.35
   3-oxotetradecanoyl-CoA + Proton + Nicotinamide adenine dinucleotide - reduced <=> (S)-3-hydroxytetradecanoyl-CoA + Nicotinamide adenine dinucleotide  (cytosol)
   Genes: (unknown gene and (EC042_RS13800 or EC042_RS22490)) or (EC042_RS13800 or EC042_RS22490)

17. 3-hydroxyacyl-CoA dehydratase (3-hydroxytetradecanoyl-CoA) (ECOAH6), EC 4.2.1.17, 4.2.1.74
   (S)-3-hydroxytetradecanoyl-CoA <=> Water + (2E)-tetradecenoyl-CoA (4-)  (cytosol)
   Genes: EC042_RS13800 or EC042_RS22490

18. Acetyl-CoA C-acyltransferase (tetradecanoyl-CoA) (r) (ACACT7r), EC 2.3.1.155, 2.3.1.16, 2.3.1.9
   Acetyl-CoA + Tetradecanoyl-CoA (n-C14:0CoA) <=> 3-oxopalmitoyl-CoA(4-) + Coenzyme A  (cytosol)
   Genes: EC042_RS13205 or EC042_RS22485 or WP_000531922.1 or EC042_RS13805 or WP_000438753.1

19. 3-hydroxyacyl-CoA dehydrogenase (3-oxohexadecanoyl-CoA) (HACD7), EC 1.1.1.211, 1.1.1.35
   3-oxopalmitoyl-CoA(4-) + Proton + Nicotinamide adenine dinucleotide - reduced <=> 3-hydroxyhexadecanoyl-CoA + Nicotinamide adenine dinucleotide  (cytosol)
   Genes: (unknown gene and (EC042_RS22490 or EC042_RS13800)) or (EC042_RS13800 or EC042_RS22490)

20. 3-hydroxyacyl-CoA dehydratase (3-hydroxyhexadecanoyl-CoA) (ECOAH7), EC 4.2.1.17, 4.2.1.74
   3-hydroxyhexadecanoyl-CoA <=> Water + (2E)-Hexadecenoyl-CoA  (cytosol)
   Genes: EC042_RS13800 or EC042_RS22490

21. Acetyl Coenzyme A Acp Transacylase (ACOATA), EC 2.3.1.-, 2.3.1.179, 2.3.1.180
   Acetyl-CoA + Acyl carrier protein <=> Acetyl-ACP + Coenzyme A  (cytosol)
   Genes: EC042_RS06115 and EC042_RS06135

22. Beta-ketoacyl-ACP synthase (KAS14), EC 2.3.1.-, 2.3.1.179, 2.3.1.180
   Acetyl-ACP + Proton + Malonyl-[acyl-carrier protein] => Acyl carrier protein + Acetoacetyl-ACP + Carbon dioxide  (cytosol)
   Genes: (EC042_RS06115 and EC042_RS06135) or EC042_RS13715

23. Malonyl Coenzyme A-Acp Transacylase (MCOATA), EC 2.3.1.-, 2.3.1.0, 2.3.1.39
   Acyl carrier protein + Malonyl-CoA <=> Coenzyme A + Malonyl-[acyl-carrier protein]  (cytosol)
   Genes: EC042_RS06120 or WP_000191378.1

Genes: EC042_RS13800, EC042_RS22490, WP_000438753.1, EC042_RS13805, WP_000531922.1, EC042_RS22485, EC042_RS13205, WP_000656000.1, WP_000786528.1, EC042_RS16250, EC042_RS06115, EC042_RS06135, EC042_RS13715, EC042_RS06120, WP_000191378.1